Model Exported from COBRA Toolbox (faepimnipa/GEMs_bacteria): Arginine and Proline Metabolism
Organism: an organism or community that the file does not name
13 reactions and 23 genes.

- H+ + Ornithine -> CO2 + Putrescine in the cytosol. r_0090 (EC 4.1.1.17), encoded by COBRAProtein441 [AB395_RS14000]. Rhea 22965; KEGG R00670; MetaNetX MNXR102209.
- 2-Oxoglutarate + Ornithine <-> L-Glutamate + L-Glutamate 5-semialdehyde in the cytosol. r_0115 (EC 2.6.1.13), no gene assigned. Rhea 25160; KEGG R00667; MetaNetX MNXR102220.
- L-Glutamate 5-semialdehyde <-> H+ + H2O + 1-Pyrroline-5-carboxylate in the cytosol. r_0032, spontaneous (no gene). Rhea 28237; KEGG R03314; MetaNetX MNXR99897.
- NADP+ + L-Proline <-> H+ + NADPH + 1-Pyrroline-5-carboxylate in the cytosol. r_0676 (EC 1.5.1.2), encoded by COBRAProtein834 [AB395_RS16160] and COBRAProtein376 [AB395_RS11260]. Rhea 14107; KEGG R01251; MetaNetX MNXR116172.
- ATP + H+ + L-Glutamate -> ADP + L-Glutamate 5-phosphate in the cytosol. r_0065 (EC 2.7.2.11), encoded by COBRAProtein529 [AB395_RS17070]. Rhea 14878; KEGG R00239; MetaNetX MNXR100277.
- NADPH + L-Glutamate 5-phosphate -> NADP+ + orthophosphate + L-Glutamate 5-semialdehyde in the cytosol. r_0419 (EC 1.2.1.41), encoded by COBRAProtein530 [AB395_RS17075]. Rhea 19543; KEGG R03313; MetaNetX MNXR99896.
- Ornithine -> 2 H+ + Ammonia + L-Proline in the cytosol. r_0237 (EC 4.3.1.12), encoded by COBRAProtein795 [AB395_RS18315] or COBRAProtein796 [AB395_RS22595] or COBRAProtein797 [AB395_RS28900]. Rhea 24369; KEGG R00671; MetaNetX MNXR102218.
- L-Proline -> D-Proline in the cytosol. r_0211 (EC 5.1.1.4), encoded by COBRAProtein785 [AB395_RS16115] or COBRAProtein786 [AB395_RS00505]. Rhea 10683; KEGG R01255; MetaNetX MNXR106886.
- NAD+ + L-Proline -> H+ + NADH + 1-Pyrroline-5-carboxylate in the cytosol. r_0281 (EC 1.5.1.2), encoded by COBRAProtein834 [AB395_RS16160] and COBRAProtein376 [AB395_RS11260]. KEGG R01248.
- H2O + NAD+ + 4-Aminobutanal -> 2 H+ + NADH + 4-Aminobutanoate in the cytosol. r_0251 (EC 1.2.1.3, 1.2.1.19, 1.2.1.-), encoded by COBRAProtein798 [AB395_RS11415] or COBRAProtein799 [AB395_RS28825] or COBRAProtein800 [AB395_RS13135] or COBRAProtein638 [AB395_RS26800] or COBRAProtein801 [AB395_RS23805] or COBRAProtein802 [AB395_RS25115] or COBRAProtein803 [AB395_RS10675]. Rhea 19106; KEGG R02549; MetaNetX MNXR95191.
- H2O + L-Prolinylglycine -> Glycine + L-Proline in the cytosol. r_0320 (EC 3.4.11.2), encoded by COBRAProtein861 [AB395_RS18735] or COBRAProtein862 [AB395_RS06470] or COBRAProtein170 [AB395_RS04055].
- H+ + L-Arginine -> CO2 + Agmatine in the cytosol. r_0482 (EC 4.1.1.19), encoded by COBRAProtein480 [AB395_RS15690]. Rhea 17644; KEGG R00566; MetaNetX MNXR95940.
- H2O + Agmatine -> Putrescine + Urea in the cytosol. r_0223 (EC 3.5.3.11), encoded by COBRAProtein210 [AB395_RS12550] or COBRAProtein209 [AB395_RS04680]. Rhea 13929; KEGG R01157; MetaNetX MNXR95554.